Alternate Carbon Metabolism in Escherichia coli
Subsystem of Escherichia_coli_iCH360 (marco-corrao/metabolic_modelling), a genome-scale metabolic model of Escherichia coli. It holds 7 reactions and 10 genes.
The model file names no subsystems; reactions are grouped by the subsystem or pathway that their identifiers have in BiGG, VMH, KEGG or MetaCyc, so a group may be only a fragment of its pathway.

1. Ribokinase, EC 2.7.1.15
   ATP + D-Ribose => ADP + H+ + Alpha-D-Ribose 5-phosphate  (cytosol)
   Genes: rbsK [b3752]

2. Xylose isomerase, EC 5.3.1.5
   D-Xylose <=> D-Xylulose  (cytosol)
   Genes: xylA [b3565]

3. Xylulokinase, EC 2.7.1.17
   ATP + D-Xylulose => ADP + H+ + D-Xylulose 5-phosphate  (cytosol)
   Genes: araB [b0063] or xylB [b3564]

4. Gluconokinase, EC 2.7.1.12
   ATP + D-Gluconate => 6-Phospho-D-gluconate + ADP + H+  (cytosol)
   Genes: gntK [b3437] or idnK [b4268]

5. Glycerol kinase, EC 2.7.1.30
   ATP + Glycerol => ADP + Glycerol 3-phosphate + H+  (cytosol)
   Genes: glpK [b3926]

6. Glycerol-3-phosphatase, EC 3.1.3.2, 3.1.3.21
   Glycerol 3-phosphate + H2O => Glycerol + Phosphate  (cytosol)
   Genes: ybiV [b0822] or umpH [b0675]

7. Glycerol-3-phosphate dehydrogenase (NADP), EC 1.1.1.94
   Glycerol 3-phosphate + Nicotinamide adenine dinucleotide phosphate <=> Dihydroxyacetone phosphate + H+ + Nicotinamide adenine dinucleotide phosphate - reduced  (cytosol)
   Genes: gpsA [b3608]